One subsystem of Lactobacillus casei (jmcamza/biotech-strains-gems), a genome-scale metabolic model of Lacticaseibacillus casei: 84 reactions and 85 genes.
The model file names no subsystems; reactions are grouped by the subsystem or pathway that their identifiers have in BiGG, VMH, KEGG or MetaCyc, so a group may be only a fragment of its pathway.

reaction | equation | compartment | EC | gene rule | PMID
2-dehydro-D-gluconate reductase (NADH) | H+ + NADH + 2-Dehydro-D-gluconate => D-Gluconate + NAD+ | cytosol | - | WP_087913182.1 | -
5-dehydro-D-gluconate reductase | 5-Dehydro-D-gluconate + H+ + NADPH <=> D-Gluconate + NADP+ | cytosol | 1.1.1.69 | WP_087911577.1 | -
Gluconokinase | ATP + D-Gluconate => 6-Phospho-D-gluconate + ADP + H+ | cytosol | 2.7.1.12 | WP_087911389.1 | -
2-dehydro-D-gluconate reductase (NADPH) | H+ + NADPH + 2-Dehydro-D-gluconate => D-Gluconate + NADP+ | cytosol | 1.1.1.215 | WP_087913182.1 | -
Arbutin 6-phosphate glucohydrolase | Arbutin 6-phosphate + H2O => D-Glucose 6-phosphate + Hydroquinone | cytosol | 3.2.1.86 | WP_087911509.1 or WP_087911628.1 | -
Phosphoglucomutase | D-Glucose 1-phosphate <=> D-Glucose 6-phosphate | cytosol | 5.4.2.5 | WP_049169938.1 or WP_087912047.1 | -
N-acetylmuramate 6-phosphate hydrolase | N-acetylmuramate 6-phosphate + H2O => N-Acetyl-D-glucosamine 6-phosphate + D-Lactate | cytosol | 4.2.1.126 | WP_087911304.1 | -
N-acetylglucosamine-6-phosphate deacetylase | N-Acetyl-D-glucosamine 6-phosphate + H2O => Acetate + D-Glucosamine 6-phosphate | cytosol | 3.5.1.25 | WP_049170065.1 | -
Glucosamine-6-phosphate deaminase | D-Glucosamine 6-phosphate + H2O => D-Fructose 6-phosphate + Ammonium | cytosol | 3.5.99.6 | WP_087913191.1 | -
D-fructose 6-phosphate phosphatase | D-Fructose 6-phosphate + H2O => D-Fructose + Phosphate | cytosol | - | WP_087912808.1 | -
Hexokinase (D-fructose:ATP) | ATP + D-Fructose => ADP + D-Fructose 6-phosphate + H+ | cytosol | 2.7.1.4 | WP_087911443.1 or WP_087912523.1 | -
Mannitol-1-phosphate 5-dehydrogenase | D-Mannitol 1-phosphate + NAD+ <=> D-Fructose 6-phosphate + H+ + NADH | cytosol | 1.1.1.17 | WP_087913188.1 | -
Mannose-6-phosphate isomerase | D-Mannose 6-phosphate <=> D-Fructose 6-phosphate | cytosol | 5.3.1.8 | WP_087911426.1 | -
N-acetylmannosamine 6-phosphate epimerase | N-Acetyl-D-mannosamine 6-phosphate <=> N-Acetyl-D-glucosamine 6-phosphate | cytosol | 5.1.3.9 | WP_087912529.1 | -
Adenosine hydrolase | Adenosine + H2O => Adenine + D-Ribose | cytosol | 3.2.2.8 | WP_087911477.1 | -
Ribokinase | ATP + D-Ribose => ADP + H+ + Alpha-D-Ribose 5-phosphate | cytosol | 2.7.1.15 | WP_087911456.1 | -
Phosphopentomutase | Alpha-D-Ribose 1-phosphate <=> Alpha-D-Ribose 5-phosphate | cytosol | 5.4.2, 5.4.2.2, 5.4.2.7 | WP_087911408.1 | -
Ribose 5-phosphate phosphatase | H2O + Alpha-D-Ribose 5-phosphate => Phosphate + D-Ribose | cytosol | - | WP_087912808.1 | -
N-acetyl-D-mannosamine kinase | N-Acetyl-D-mannosamine + ATP => N-Acetyl-D-mannosamine 6-phosphate + ADP + H+ | cytosol | 2.7.1.60 | WP_010489397.1 | -
L-fucose isomerase | D Arabinose <=> D-Ribulose | cytosol | 5.3.1.3 | WP_087912624.1 or WP_087912938.1 | -
L-arabinose isomerase | L-Arabinose <=> L-Ribulose | cytosol | 5.3.1.4 | WP_087913305.1 | -
L-ribulokinase (L-ribulose) | ATP + L-Ribulose => ADP + H+ + L-Ribulose 5-phosphate | cytosol | 2.7.1.16 | - | -
L-ribulose-phosphate 4-epimerase | L-Ribulose 5-phosphate <=> D-Xylulose 5-phosphate | cytosol | 5.1.3.4 | WP_047107045.1 or WP_049169337.1 or WP_049172851.1 | -
L-ascorbate 6-phosphate lactonase | L-ascorbate-6-phosphate + H2O => 3-keto-L-gulonate-6-phosphate + H+ | cytosol | 3.1.1.- | WP_087913038.1 | -
3-keto-L-gulonate 6-phosphate decarboxylase | 3-keto-L-gulonate-6-phosphate + H+ => CO2 + L-Xylulose 5-phosphate | cytosol | 4.1.1.85 | WP_087913035.1 | -
L-xylulose 5-phosphate 3-epimerase | L-Xylulose 5-phosphate => L-Ribulose 5-phosphate | cytosol | 5.1.3.22 | WP_087913034.1 | -
6-phospho-beta-glucosidase | H2O + 6pgg c => D-Glucose 6-phosphate + D-Glucose | cytosol | - | WP_087911509.1 | -
Acetyl-CoA:butyrate-CoA transferase | Acetyl-CoA + Butyrate (n-C4:0) => Acetate + Butanoyl-CoA | cytosol | 2.8.3.8 | WP_010492671.1 and WP_087912834.1 | -
Cytidine hydrolase | Cytidine + H2O => Cytosine + D-Ribose | cytosol | 3.2.2.8 | WP_087911477.1 | -
Deoxyribokinase | ATP + Deoxyribose => 2-Deoxy-D-ribose 5-phosphate + ADP + H+ | cytosol | 2.7.1.15 | WP_087911456.1 | -
Deoxyribose-phosphate aldolase | 2-Deoxy-D-ribose 5-phosphate => Acetaldehyde + Glyceraldehyde 3-phosphate | cytosol | 4.1.2.4 | WP_087911407.1 | -
Tagatose-bisphosphate aldolase | D-Tagatose 1,6-biphosphate <=> Dihydroxyacetone phosphate + Glyceraldehyde 3-phosphate | cytosol | 4.1.2.40 | WP_087912869.1 | -
L-fuculose 1-phosphate aldolase | L-Fuculose 1-phosphate <=> Dihydroxyacetone phosphate + L-Lactaldehyde | cytosol | 4.1.2.17 | WP_087912961.1 | -
Glycerol-3-phosphate dehydrogenase (NADP) | Glycerol 3-phosphate + NADP+ <=> Dihydroxyacetone phosphate + H+ + NADPH | cytosol | 1.1.1.94 | WP_087911839.1 | -
Rhamnulose-1-phosphate aldolase | L-Rhamnulose 1-phosphate <=> Dihydroxyacetone phosphate + L-Lactaldehyde | cytosol | 4.1.2.19 | WP_070650139.1 | -
Lactaldehyde dehydrogenase | H2O + L-Lactaldehyde + NAD+ => 2 H+ + L-Lactate + NADH | cytosol | 1.2.1.22 | - | -
Phosphopentomutase 2 (deoxyribose) | 2-Deoxy-D-ribose 1-phosphate <=> 2-Deoxy-D-ribose 5-phosphate | cytosol | 5.4.2.7 | WP_087911408.1 | -
L-fucose isomerase | L-Fucose <=> L-fuculose | cytosol | 5.3.1.3 | WP_087912938.1 | -
L-fuculokinase | ATP + L-fuculose => ADP + L-Fuculose 1-phosphate + H+ | cytosol | 2.7.1.51 | - | -
Beta-fructofuranosidase | H2O + Sucrose 6-phosphate => D-Fructose + D-Glucose 6-phosphate | cytosol | 3.2.1.26 | WP_087912542.1 | -
Fructose-1-phosphate kinase | ATP + D-Fructose 1-phosphate => ADP + D-Fructose 1,6-bisphosphate + H+ | cytosol | 2.7.1.56 | WP_087912096.1 | -
Aldose-1-epimerase | Beta D-Galactose => D-Galactose | periplasm | 5.1.3.3 | WP_087911641.1 or WP_087912865.1 | -
A-galactosidase (melibiose) | H2O + Melibiose => D-Galactose + D-Glucose | cytosol | 3.2.1.22 | WP_087911534.1 or WP_087911851.1 or WP_087911885.1 or WP_087912519.1 | -
Galactokinase | ATP + D-Galactose <=> ADP + Alpha-D-Galactose 1-phosphate + H+ | cytosol | 2.7.1.6 | WP_010493473.1 | -
Galactitol-1-phosphate dehydrogenase | Galactitol 1-phosphate + NAD+ <=> H+ + NADH + D-Tagatose 6-phosphate | cytosol | 1.1.1.251, 1.1.1. | WP_087911253.1 | -
Phosphofructokinase | ATP + D-Tagatose 6-phosphate => ADP + H+ + D-Tagatose 1,6-biphosphate | cytosol | 2.7.1.56 | WP_010488465.1 or WP_087911646.1 | -
Glucuronate isomerase (D-glucuronate) | D-Glucuronate <=> D-Fructuronate | cytosol | 5.3.1.12 | WP_087911248.1 | -
Mannonate oxidoreductase | D-Mannonate + NAD+ <=> D-Fructuronate + H+ + NADH | cytosol | 1.1.1.57 | WP_087911249.1 | -
Glucuronate isomerase (D-galacturonate) | D-Galacturonate <=> D-Tagaturonate | cytosol | 5.3.1.12 | WP_087911248.1 | -
Hydroxypyruvate reductase (NADH) | H+ + Hydroxypyruvate + NADH => (R)-Glycerate + NAD+ | cytosol | 1.1.1.81 | WP_087911358.1 or WP_087913182.1 | -
Hydroxypyruvate reductase (NADPH) | H+ + Hydroxypyruvate + NADPH => (R)-Glycerate + NADP+ | cytosol | 1.1.1.81 | WP_087913182.1 | -
Acetyl-CoA:hexanoate-CoA transferase | Acetyl-CoA + Hexanoate (n-C6:0) => Acetate + Hexanoyl-CoA (n-C6:0CoA) | cytosol | 2.8.3.8 | WP_010492671.1 and WP_087912834.1 | -
Ketoinositol reductase | Myo-Inositol + NADP+ <=> H+ + NADPH + 2-Inosose | cytosol | - | WP_087911912.1 or WP_087913210.1 | -
B-galactosidase | H2O + Lactose => D-Galactose + D-Glucose | cytosol | 3.2.1.23 | WP_087911519.1 | -
2-O-alpha-mannosyl-6-phosphate-D-glycerate hydrolase | H2O + 2(alpha-D-Mannosyl-6-phosphate)-D-glycerate => (R)-Glycerate + D-Mannose 6-phosphate | cytosol | 3.2.1.170 | WP_087911472.1 | -
Mannose 6-phosphate phosphatase | H2O + D-Mannose 6-phosphate => D-Mannose + Phosphate | cytosol | - | WP_025012341.1 or WP_087912808.1 | -
Hexokinase (D-mannose:ATP) | ATP + D-Mannose => ADP + H+ + D-Mannose 6-phosphate | cytosol | 2.7.1.7 | - | -
Phosphomannomutase | D-Mannose 1-phosphate <=> D-Mannose 6-phosphate | cytosol | 5.4.2.8 | WP_087911841.1 | -
Maltodextrin glucosidase (maltoheptaose) | H2O + Maltoheptaose => D-Glucose + Maltohexaose | cytosol | 3.2.1.20 | WP_087911534.1 or WP_087911851.1 or WP_087912483.1 or WP_087912976.1 | -
Maltodextrin glucosidase (maltohexaose) | H2O + Maltohexaose => D-Glucose + Maltopentaose | cytosol | 3.2.1.20 | WP_087911534.1 or WP_087911851.1 or WP_087912483.1 or WP_087912976.1 | -
Maltodextrin glucosidase (maltopentaose) | H2O + Maltopentaose => D-Glucose + Maltotetraose | cytosol | 3.2.1.74 | WP_087911534.1 or WP_087911851.1 or WP_087912483.1 or WP_087912976.1 | -
Maltodextrin glucosidase (maltotetraose) | H2O + Maltotetraose => D-Glucose + Maltotriose | cytosol | - | WP_087911534.1 or WP_087911851.1 or WP_087912483.1 or WP_087912976.1 | -
Maltodextrin glucosidase (maltotriose) | H2O + Maltotriose => D-Glucose + Maltose | cytosol | 3.2.1.20 | WP_087911534.1 or WP_087911851.1 or WP_087912483.1 or WP_087912976.1 | -
D-mannonate hydrolyase | D-Mannonate => 2-Dehydro-3-deoxy-D-gluconate + H2O | cytosol | 4.2.1.8 | WP_049171839.1 | -
2-dehydro-3-deoxygluconokinase | 2-Dehydro-3-deoxy-D-gluconate + ATP => 2-Dehydro-3-deoxy-D-gluconate 6-phosphate + ADP + H+ | cytosol | 2.7.1.45 | WP_010490166.1 or WP_087913113.1 | -
2-Oxobutanoate formate lyase | 2-Oxobutanoate + CoA => Formate + Propanoyl-CoA | cytosol | 2.3.1.54 | WP_087912135.1 or (WP_087912135.1 and WP_087912136.1) or (WP_087912285.1 and WP_087912286.1) | -
Phosphate acetyltransferase | Phosphate + Propanoyl-CoA => CoA + Propanoyl phosphate | cytosol | 2.3.1.8 | WP_010489293.1 | -
Propionate kinase | ADP + Propanoyl phosphate <=> ATP + Propionate (n-C3:0) | cytosol | 2.7.2.15 | WP_070652291.1 or WP_087912589.1 | -
Acetate-CoA ligase (ADP-forming) | ATP + CoA + Propionate (n-C3:0) => ADP + Phosphate + Propanoyl-CoA | cytosol | 6.2.1.13 | - | -
Phosphoglycolate phosphatase | 2-Phosphoglycolate + H2O => Glycolate + Phosphate | cytosol | 3.1.3.18 | WP_087911649.1 or WP_087911705.1 | -
Glycolate oxidase | Glycolate + Ubiquinone-8 => Glyoxylate + Ubiquinol-8 | cytosol | - | WP_087912706.1 | -
Glycolate oxidase | Glycolate + Menaquinone 8 => Glyoxylate + Menaquinol 8 | cytosol | - | WP_087912706.1 | -
Glycolate oxidase | 2-Demethylmenaquinone 8 + Glycolate => 2-Demethylmenaquinol 8 + Glyoxylate | cytosol | - | WP_087912706.1 | -
L-rhamnose isomerase | L-Rhamnose <=> L-Rhamnulose | cytosol | 5.3.1.14 | WP_087912966.1 | -
Rhamnulokinase | ATP + L-Rhamnulose => ADP + H+ + L-Rhamnulose 1-phosphate | cytosol | 2.7.1.5 | WP_087912937.1 or WP_087912967.1 | -
Sucrose hydrolyzing enzyme | H2O + Sucrose => D-Fructose + D-Glucose | cytosol | 3.2.1.48 | WP_087912542.1 or WP_087912976.1 | -
Trehalose-6-phosphate hydrolase | H2O + Alpha,alpha'-Trehalose 6-phosphate => D-Glucose 6-phosphate + D-Glucose | cytosol | 3.2.1.93 | WP_087911603.1 or WP_087912540.1 or WP_087913219.1 | -
UDPglucose 4-epimerase | UDPglucose <=> UDPgalactose | cytosol | 5.1.3.2 | WP_087911638.1 or WP_087912473.1 | -
Uridine hydrolase | H2O + Uridine => D-Ribose + Uracil | cytosol | 3.2.2.3 | WP_087911477.1 | -
Xylose isomerase | D-Xylose <=> D-Xylulose | cytosol | 5.3.1.5 | - | -
Xylulokinase | ATP + D-Xylulose => ADP + H+ + D-Xylulose 5-phosphate | cytosol | 2.7.1.17 | WP_087911337.1 or WP_087911486.1 | -
Glycerol-3-phosphatase | Glycerol 3-phosphate + H2O => Glycerol + Phosphate | cytosol | 3.1.3.21 | WP_087912808.1 | -
Glycerol dehydrogenase | Glycerol + NAD+ => Dihydroxyacetone + H+ + NADH | cytosol | 1.1.1.6 | WP_087912972.1 or WP_087913198.1 | -
Glycerol kinase | ATP + Glycerol => ADP + Glycerol 3-phosphate + H+ | cytosol | 2.7.1.30 | WP_070652102.1 | -

Genes: WP_087913182.1, WP_087911577.1, WP_087911509.1, WP_087911628.1, WP_087911304.1, WP_087911477.1, WP_049170065.1, WP_087912529.1, WP_010489397.1, WP_087912624.1, WP_087912938.1, WP_087913305.1, WP_087913038.1, WP_010492671.1, WP_087912834.1, WP_010490166.1, WP_087913113.1, WP_087911456.1, WP_087911407.1, WP_087912808.1, WP_087912961.1, WP_087912542.1, WP_087912096.1, WP_087911839.1, WP_087913191.1, WP_010493473.1, WP_087911641.1, WP_087912865.1, WP_087911534.1, WP_087911851.1, WP_087911885.1, WP_087912519.1, WP_087911253.1, WP_087912972.1, WP_087913198.1, WP_087912706.1, WP_070652102.1, WP_087911389.1, WP_087911248.1, WP_087911443.1, WP_087912523.1, WP_087911358.1, WP_087911912.1, WP_087913210.1, WP_087913035.1, WP_087911519.1, WP_087913188.1, WP_087911426.1, WP_087911249.1, WP_087911472.1, WP_087912483.1, WP_087912976.1, WP_025012341.1, WP_049171839.1, WP_087912135.1, WP_087912136.1, WP_087912285.1, WP_087912286.1, WP_010488465.1, WP_087911646.1, WP_087911649.1, WP_087911705.1, WP_049169938.1, WP_087912047.1, WP_087911841.1, WP_070652291.1, WP_087912589.1, WP_087911408.1, WP_010489293.1, WP_047107045.1, WP_049169337.1, WP_049172851.1, WP_087912966.1, WP_087912937.1, WP_087912967.1, WP_070650139.1, WP_087912869.1, WP_087911603.1, WP_087912540.1, WP_087913219.1, WP_087911638.1, WP_087912473.1, WP_087913034.1, WP_087911337.1, WP_087911486.1

Subsystem: Alternate Carbon Metabolism